AGORA2 Escherichia coli P0304777 13: Alanine and aspartate metabolism
Organism: Escherichia coli P0304777 13
10 reactions and 13 genes.

1. Alanine Racemase (ALAR), EC 5.1.1.1
   L-alanine <-> D-alanine  (cytosol)
   Genes: 1116174.3.1312.peg or 1116174.3.4330.peg

2. D-alanine--D-alanine ligase (EC 6.3.2.4) (ALAALA)
   2 D-alanine + ATP -> ADP + D-Alanyl-D-alanine + H+ + phosphate  (cytosol)

3. D-Amino acid dehydrogenase (DAAD), EC 1.4.99.1
   D-alanine + FAD + H2O -> FADH2 + Ammonium + Pyruvate  (cytosol)
   Genes: ECP030477713_RS06700

4. Argininosuccinate Lyase (ARGSL), EC 4.3.2.1
   N(omega)-(L-Arginino)succinate <-> L-arginine + Fumarate  (cytosol)
   Genes: 1116174.3.1275_25.peg or 1116174.3.4230_26.peg

5. Argininosuccinate Synthase (ARGSS), EC 6.3.4.5
   L-aspartate + ATP + L-citrulline -> AMP + N(omega)-(L-Arginino)succinate + H+ + Diphosphate  (cytosol)
   Genes: 1116174.3.3444_23.peg

6. Asparagine Synthase (Glutamine-Hydrolysing) (ASNS1), EC 6.3.5.4
   L-aspartate + ATP + L-glutamine + H2O -> AMP + L-asparagine + L-glutamate + H+ + Diphosphate  (cytosol)
   Genes: 1116174.3.672_11.peg

7. L-Asparagine Amidohydrolase / Cyanoamino Acid Metabolism / Nitrogen Metabolism Ec:3.5.1.1 Ec:3.5.1.38 (r0127)
   L-asparagine + H2O -> L-aspartate + Ammonium  (cytosol)
   Genes: 1116174.3.1864_16.peg or 1116174.3.3191_15.peg

8. asparagine synthetase (ASNS2), EC 6.3.1.1
   L-aspartate + ATP + Ammonium -> AMP + L-asparagine + H+ + Diphosphate  (cytosol)
   Genes: 1116174.3.4018.peg

9. L-aspartase (ASPT), EC 4.3.1.1
   L-aspartate -> Fumarate + Ammonium  (cytosol)
   Genes: ECP030477713_RS22335

10. Aspartate Transaminase (ASPTA), EC 2.6.1.1
   2-Oxoglutarate + L-aspartate <-> L-glutamate + Oxaloacetate  (cytosol)
   Genes: 1116174.3.1013.peg or 1116174.3.4702.peg

Genes: 1116174.3.1312.peg, 1116174.3.4330.peg, 1116174.3.1275_25.peg, 1116174.3.4230_26.peg, 1116174.3.3444_23.peg, 1116174.3.672_11.peg, 1116174.3.4018.peg, ECP030477713_RS22335, 1116174.3.1013.peg, 1116174.3.4702.peg, ECP030477713_RS06700, 1116174.3.1864_16.peg, 1116174.3.3191_15.peg